One subsystem of CONCOCT_3 (gzampieri/syntrophy), a genome-scale metabolic model of an organism or community that the file does not name: 14 reactions and 5 genes.
The model file names no subsystems; reactions are grouped by the subsystem or pathway that their identifiers have in BiGG, VMH, KEGG or MetaCyc, so a group may be only a fragment of its pathway.

1. CTP: 2-C-Methyl-D-erythritol 4-phosphate cytidylyltransferase, EC 2.7.7.60
   CTP + 2-C-methyl-D-erythritol4-phosphate <=> PPi + 4--cytidine5-diphospho-2-C-methyl-D-erythritol  (cytosol)
   Genes: CONCOCT_3__22096_13

2. ATP:4-(Cytidine 5'-diphospho)-2-C-methyl-D-erythritol 2-phosphotransferase, EC 2.7.1.148
   ATP + 4--cytidine5-diphospho-2-C-methyl-D-erythritol => H+ + ADP + 2-phospho-4--cytidine5-diphospho-2-C-methyl-D-erythritol  (cytosol)

3. 2-Phospho-4-(cytidine 5'-diphospho)-2-C-methyl-D-erythritol CMP-lyase (cyclizing), EC 4.6.1.12
   2-phospho-4--cytidine5-diphospho-2-C-methyl-D-erythritol => CMP + 2-C-methyl-D-erythritol2-4-cyclodiphosphate  (cytosol)
   Genes: CONCOCT_3__22096_13

4. 1-Deoxy-D-xylulose-5-phosphate isomeroreductase, EC 1.1.1.267
   NADP + 2-C-methyl-D-erythritol4-phosphate <=> H+ + NADPH + 1-deoxy-D-xylulose5-phosphate  (cytosol)
   Genes: CONCOCT_3__4529_153

5. Isopentenyl-diphosphate delta3-delta2-isomerase, EC 5.3.3.2
   Isopentenyldiphosphate <=> DMAPP  (cytosol)

6. Dimethylallyl-diphosphate:isopentenyl-diphosphate, EC 2.5.1.1
   Isopentenyldiphosphate + DMAPP <=> PPi + H+ + Geranyldiphosphate  (cytosol)
   Genes: CONCOCT_3__4529_86

7. Geranyl-diphosphate:isopentenyl-diphosphate geranyltrans-transferase, EC 2.5.1.10
   Isopentenyldiphosphate + Geranyldiphosphate => PPi + H+ + Farnesyldiphosphate  (cytosol)
   Genes: CONCOCT_3__4529_86

8. trans,trans-Farnesyl-diphosphate:isopentenyl-diphosphate farnesyltranstransferase, EC 2.5.1.29
   Isopentenyldiphosphate + Farnesyldiphosphate => PPi + H+ + Geranylgeranyl diphosphate  (cytosol)
   Genes: CONCOCT_3__4529_86

9. Undecaprenyl diphosphate synthase, EC 2.5.1.31
   8 Isopentenyldiphosphate + Farnesyldiphosphate => 8 PPi + 8 H+ + Bactoprenyl diphosphate  (cytosol)

10. 1-hydroxy-2-methyl-2-(E)-butenyl 4-diphosphate reductase (dmpp), EC 1.17.7.4, 1.17.1.2
   H2O + NAD + DMAPP => H+ + NADH + 1-Hydroxy-2-methyl-2-butenyl 4-diphosphate  (cytosol)
   Genes: CONCOCT_3__14339_87

11. isopentenyl-diphosphate:NAD(P)+ oxidoreductase, EC 1.17.7.4, 1.17.1.2
   H+ + NADPH + 1-Hydroxy-2-methyl-2-butenyl 4-diphosphate => H2O + NADP + Isopentenyldiphosphate  (cytosol)
   Genes: CONCOCT_3__14339_87

12. (2E,6E)-farnesyl-diphosphate:isopentenyl-diphosphate cistransferase (adding 8 isopentenyl units), EC 2.5.1.31
   7 Isopentenyldiphosphate + trans,trans,cis-Geranylgeranyl diphosphate => 7 PPi + 7 H+ + Bactoprenyl diphosphate  (cytosol)
   Genes: CONCOCT_3__4529_155

13. dimethyallyl diphosphate:NADP+ oxidoreductase, EC 1.17.7.4, 1.17.1.2
   H+ + NADPH + 1-Hydroxy-2-methyl-2-butenyl 4-diphosphate => H2O + NADP + DMAPP  (cytosol)
   Genes: CONCOCT_3__14339_87

14. isopentenyl-diphosphate:NAD+ oxidoreductase, EC 1.17.7.4, 1.17.1.2
   H+ + NADH + 1-Hydroxy-2-methyl-2-butenyl 4-diphosphate => H2O + NAD + Isopentenyldiphosphate  (cytosol)
   Genes: CONCOCT_3__14339_87

Subsystem: Terpenoid backbone biosynthesis